BPE_RA9 (Devlin-Moyer/macaw): L-arginine degradation VI (arginase 2 pathway)
Organism: an organism or community that the file does not name
3 reactions and 4 genes.

1. arginase, EC 3.5.3.1
   L-arginine + H2O <-> L-ornithine + urea  (system)
   Genes: BP0538

2. ornithine aminotransferase;ornithine delta-aminotransferase;ornithine-delta-aminotransferase;ornithine delta-transaminase, EC 2.6.1.13
   2-oxoglutarate + L-ornithine <-> L-glutamate + L-glutamate-5-semialdehyde  (system)
   Genes: BP0539 or BP3539

3. pyrroline-5-carboxylate reductase;PCA reductase, EC 1.5.1.2
   (S)-1-pyrroline-5-carboxylate + NADH-P-OR-NOP + 2 H+ -> NAD(P)+ + L-proline  (system)
   Genes: BP1280

Genes: BP0539, BP3539, BP0538, BP1280